Pentose phosphate pathway in Staphylococcus aureus subsp aureus VRS11b
Subsystem of AGORA2 Staphylococcus aureus subsp aureus VRS11b, a genome-scale metabolic model of Staphylococcus aureus subsp aureus VRS11b, version 2.01. It holds 20 reactions and 19 genes.

1. Deoxyribokinase, EC 2.7.1.15
   ATP + 2-deoxy-D-ribose => 2-deoxy-D-ribose 5-phosphate(2-) + ADP + H+  (cytosol)
   Genes: MQW_RS06885

2. 2-Deoxy-D-ribose-5-phosphate acetaldehyde-lyase, EC 4.1.2.4
   2-deoxy-D-ribose 5-phosphate(2-) <=> Acetaldehyde + Glyceraldehyde 3-phosphate  (cytosol)
   Genes: MQW_RS15775 or MQW_RS06250

3. Transaldolase, EC 2.2.1.2
   Glyceraldehyde 3-phosphate + Sedoheptulose 7-phosphate <=> D-Erythrose 4-phosphate + D-Fructose 6-phosphate  (cytosol)
   Genes: 1116225.3.1696_41.peg

4. Sedoheptulose 1,7-bisphosphate D-glyceraldehyde-3-phosphate-lyase, EC 4.1.2.13
   Sedoheptulose 1,7-bisphosphate <=> Dihydroxyacetone phosphate + D-Erythrose 4-phosphate  (cytosol)
   Genes: MQW_RS15715 or MQW_RS18085

5. Transketolase, EC 2.2.1.1
   D-Erythrose 4-phosphate + D-xylulose 5-phosphate(2-) <=> D-Fructose 6-phosphate + Glyceraldehyde 3-phosphate  (cytosol)
   Genes: 1116225.3.1265_42.peg

6. Transketolase, EC 2.2.1.1
   alpha-D-Ribose 5-phosphate + D-xylulose 5-phosphate(2-) <=> Glyceraldehyde 3-phosphate + Sedoheptulose 7-phosphate  (cytosol)
   Genes: 1116225.3.1265_42.peg

7. ATPSedoheptulose 7-phosphate 1-phosphotransferase, EC 2.7.1.11
   ATP + Sedoheptulose 7-phosphate => ADP + H+ + Sedoheptulose 1,7-bisphosphate  (cytosol)
   Genes: MQW_RS13560

8. 2-Deoxy-D-Ribose 1-Phosphate 1, 5-Phosphomutase Ec:5.4.2.7
   2-Deoxy-D-ribose 1-phosphate <=> 2-deoxy-D-ribose 5-phosphate(2-)  (cytosol)
   Genes: MQW_RS06255

9. glucose 6-phosphate dehydrogenase
   D-Glucose 6-phosphate + NADP+ => 6-phospho-D-glucono-1,5-lactone + H+ + NADPH  (cytosol)
   Genes: MQW_RS12645

10. 6-Phosphogluconolactonase, EC 3.1.1.31
   6-phospho-D-glucono-1,5-lactone + H2O => 6-Phospho-D-gluconate + H+  (cytosol)
   Genes: 1116225.3.1839_32.peg

11. Phosphogluconate Dehydrogenase, EC 1.1.1.351, 1.1.1.44
   6-Phospho-D-gluconate + NADP+ => CO2 + NADPH + D-ribulose 5-phosphate(2-)  (cytosol)
   Genes: 1116225.3.1436_18.peg

12. Ribulose 5-Phosphate 3-Epimerase, EC 5.1.3.1
   D-ribulose 5-phosphate(2-) <=> D-xylulose 5-phosphate(2-)  (cytosol)
   Genes: MQW_RS11225

13. Ribose-5-Phosphate Isomerase, EC 5.3.1.6
   alpha-D-Ribose 5-phosphate <=> D-ribulose 5-phosphate(2-)  (cytosol)
   Genes: MQW_RS16755

14. gluconokinase, EC 2.7.1.12
   ATP + D-gluconate => 6-Phospho-D-gluconate + ADP + H+  (cytosol)
   Genes: MQW_RS17580

15. Phosphopentomutase, EC 5.4.2.-, 5.4.2.2, 5.4.2.7
   alpha-D-Ribose 1-phosphate <=> alpha-D-Ribose 5-phosphate  (cytosol)
   Genes: MQW_RS06255

16. Phosphoribosylpyrophosphate Synthetase, EC 2.7.6.1
   ATP + alpha-D-Ribose 5-phosphate <=> AMP + H+ + 5-Phospho-alpha-D-ribose 1-diphosphate  (cytosol)
   Genes: MQW_RS07890

17. Ribokinase, EC 2.7.1.15
   ATP + D-ribose => ADP + H+ + alpha-D-Ribose 5-phosphate  (cytosol)
   Genes: MQW_RS06885

18. D-Ribulokinase, EC 2.7.1.47
   ATP + D-ribulose => ADP + H+ + D-ribulose 5-phosphate(2-)  (cytosol)
   Genes: MQW_RS08200

19. L-ribulokinase (L-ribulose), EC 2.7.1.16
   ATP + L-Ribulose => ADP + H+ + L-Ribulose 5-phosphate  (cytosol)
   Genes: MQW_RS08200

20. Xylitol Dehydrogenase (D-Xyulose-Forming), EC 1.1.1.9
   NAD+ + xylitol <=> H+ + NADH + D-xylulose  (cytosol)
   Genes: MQW_RS06805 or MQW_RS06825